miBC2022_Adlercreutzia_aquisgranensis_DSM108611-draft (thh32/MiMiC2): fatty acid alpha-oxidation II
Organism: an organism or community that the file does not name
58 reactions and 2 genes.

1. 2,5-dioxopentanoate:NADP+ 5-oxidoreductase, EC 1.2.1.3, 1.1.1.70
   H2O + NADP + 2,5-Dioxopentanoate ⇌ 2 H+ + 2-Oxoglutarate + NADPH  (cytosol)
   Genes: NODE_3_length_224018_cov_390.624977_140438_139119
   KEGG R00264; MetaNetX MNXR106443

2. Acetaldehyde:NAD+ oxidoreductase, EC 1.2.1.3, 1.1.1.70
   H2O + NAD + Acetaldehyde → 2 H+ + NADH + Acetate  (cytosol)
   Genes: NODE_3_length_224018_cov_390.624977_140438_139119
   KEGG R00710; MetaNetX MNXR95749

3. 3-aminopropanal:NAD+ oxidoreductase, EC 1.2.1.3, 1.1.1.70
   2 H+ + NADH + beta-Alanine ⇌ H2O + NAD + 3-Aminopropanal  (cytosol)
   Genes: NODE_3_length_224018_cov_390.624977_140438_139119
   KEGG R00904; MetaNetX MNXR95748

4. Butanoate:CoA ligase (AMP-forming), EC 6.2.1.3
   ATP + CoA + Butyrate → H+ + AMP + PPi + Butyryl-CoA  (cytosol)
   Genes: NODE_2_length_231501_cov_405.541759_181811_183469
   KEGG R01176; MetaNetX MNXR106852

5. Palmitate:CoA ligase (AMP-forming), EC 6.2.1.3
   ATP + CoA + Palmitate → H+ + AMP + PPi + Palmitoyl-CoA  (cytosol)
   Genes: NODE_2_length_231501_cov_405.541759_181811_183469
   KEGG R01280; MetaNetX MNXR99153

6. D-Glyceraldehyde:NAD+ oxidoreductase, EC 1.2.1.3, 1.1.1.70
   H2O + NAD + D-Glyceraldehyde → 2 H+ + NADH + Glycerate  (cytosol)
   Genes: NODE_3_length_224018_cov_390.624977_140438_139119
   KEGG R01752; MetaNetX MNXR100310

7. 4-Aminobutyraldehyde:NAD+ oxidoreductase, EC 1.2.1.3, 1.1.1.70
   H2O + NADP + 4-Aminobutanal → 2 H+ + NADPH + GABA  (cytosol)
   Genes: NODE_3_length_224018_cov_390.624977_140438_139119
   KEGG R01986; MetaNetX MNXR94991

8. 4-aminobutanal:NAD+ 1-oxidoreductase, EC 1.2.1.3, 1.1.1.70
   H2O + NAD + 4-Aminobutanal → 2 H+ + NADH + GABA  (cytosol)
   Genes: NODE_3_length_224018_cov_390.624977_140438_139119
   KEGG R02549; MetaNetX MNXR95191

9. Indole-3-acetaldehyde:NAD+ oxidoreductase, EC 1.2.1.3, 1.1.1.70
   H2O + NAD + Indoleacetaldehyde ⇌ 2 H+ + NADH + Indoleacetate  (cytosol)
   Genes: NODE_3_length_224018_cov_390.624977_140438_139119
   KEGG R02678; MetaNetX MNXR95744

10. 2-Propyn-1-al:NAD+ oxidoreductase, EC 1.2.1.3, 1.1.1.70
   H2O + NAD + 2-Propyn-1-al ⇌ 2 H+ + NADH + Propynoate  (cytosol)
   Genes: NODE_3_length_224018_cov_390.624977_140438_139119
   KEGG R02940; MetaNetX MNXR107839

11. D-Glucuronolactone:NAD+ oxidoreductase, EC 1.2.1.3, 1.1.1.70
   2 H2O + NAD + Glucurone → 3 H+ + NADH + D-Glucarate  (cytosol)
   Genes: NODE_3_length_224018_cov_390.624977_140438_139119
   KEGG R02957; MetaNetX MNXR95753

12. 4-Trimethylammoniobutanal:NAD+ 1-oxidoreductase, EC 1.2.1.3, 1.1.1.70
   H2O + NAD + 4-Trimethylammoniobutanal ⇌ 2 H+ + NADH + gamma-butyrobetaine  (cytosol)
   Genes: NODE_3_length_224018_cov_390.624977_140438_139119
   KEGG R03283; MetaNetX MNXR108074

13. 3,4-Dihydroxyphenylacetaldehyde:NAD+ oxidoreductase, EC 1.2.1.3, 1.1.1.70
   H2O + NAD + Protocatechuatealdehyde ⇌ 2 H+ + NADH + Homoprotocatechuate  (cytosol)
   Genes: NODE_3_length_224018_cov_390.624977_140438_139119
   KEGG R03300; MetaNetX MNXR94831

14. (S)-Methylmalonate semialdehyde:NAD+ oxidoreductase, EC 1.2.1.3, 1.1.1.70
   H2O + NAD + 3-Oxo-2-methylpropanoate ⇌ 2 H+ + NADH + Methylmalonate  (cytosol)
   Genes: NODE_3_length_224018_cov_390.624977_140438_139119

15. Imidazole acetaldehyde:NAD+ oxidoreductase, EC 1.2.1.3, 1.1.1.70
   H2O + NAD + Imidazole acetaldehyde ⇌ 2 H+ + NADH + 4-Imidazoleacetate  (cytosol)
   Genes: NODE_3_length_224018_cov_390.624977_140438_139119
   KEGG R04065; MetaNetX MNXR95745

16. 3alpha,7alpha-Dihydroxy-5beta-cholestan-26-al:NAD+ oxidoreductase, EC 1.2.1.3, 1.1.1.70
   H2O + NAD + 3alpha,7alpha-Dihydroxy-5beta-cholestan-26-al ⇌ 2 H+ + NADH + 3alpha,7alpha-Dihydroxy-5beta-cholestanate  (cytosol)
   Genes: NODE_3_length_224018_cov_390.624977_140438_139119
   KEGG R04506; MetaNetX MNXR108934

17. 3,4-Dihydroxymandelaldehyde:NAD+ oxidoreductase, EC 1.2.1.3, 1.1.1.70
   H2O + NAD + 3,4-Dihydroxymandelaldehyde ⇌ 2 H+ + NADH + Dihydroxymandelic acid  (cytosol)
   Genes: NODE_3_length_224018_cov_390.624977_140438_139119
   KEGG R04882; MetaNetX MNXR109188

18. 3-Methoxy-4-hydroxyphenylglycolaldehyde:NAD+ oxidoreductase, EC 1.2.1.3, 1.1.1.70
   H2O + NAD + 3-Methoxy-4-hydroxyphenylglycolaldehyde ⇌ 2 H+ + NADH + Vanillylmandelic acid  (cytosol)
   Genes: NODE_3_length_224018_cov_390.624977_140438_139119
   KEGG R04891; MetaNetX MNXR109196

19. 5-Hydroxyindoleacetaldehyde:NAD+ oxidoreductase, EC 1.2.1.3, 1.1.1.70
   H2O + NAD + 5-Hydroxyindoleacetaldehyde ⇌ 2 H+ + NADH + 5-Hydroxyindoleacetate  (cytosol)
   Genes: NODE_3_length_224018_cov_390.624977_140438_139119
   KEGG R04903; MetaNetX MNXR109205

20. N4-Acetylaminobutanal:NAD+ oxidoreductase, EC 1.2.1.3, 1.1.1.70
   H2O + NAD + N4-Acetylaminobutanal ⇌ 2 H+ + NADH + 4-Acetamidobutanoate  (cytosol)
   Genes: NODE_3_length_224018_cov_390.624977_140438_139119
   KEGG R05050; MetaNetX MNXR101805

21. Chloroacetaldehyde:NAD+ oxidoreductase, EC 1.2.1.3, 1.1.1.70
   H2O + NAD + 2-Chloroethanal ⇌ 2 H+ + NADH + Chloroacetic acid  (cytosol)
   Genes: NODE_3_length_224018_cov_390.624977_140438_139119
   KEGG R05286; MetaNetX MNXR109457

22. Aldehyde:NAD+ oxidoreductase, EC 1.2.1.3, 1.1.1.70
   H2O + NAD + Perillaldehyde ⇌ 2 H+ + NADH + Perillic acid  (cytosol)
   Genes: NODE_3_length_224018_cov_390.624977_140438_139119
   KEGG R06366; MetaNetX MNXR110183

23. FACOAL140(ISO), EC 6.2.1.3
   ATP + CoA + fa1 → AMP + PPi + fa1coa  (cytosol)
   Genes: NODE_2_length_231501_cov_405.541759_181811_183469

24. FACOAL150(anteiso), EC 6.2.1.3
   ATP + CoA + fa4 → AMP + PPi + fa4coa  (cytosol)
   Genes: NODE_2_length_231501_cov_405.541759_181811_183469

25. FACOAL150(ISO), EC 6.2.1.3
   ATP + CoA + fa3 → AMP + PPi + fa3coa  (cytosol)
   Genes: NODE_2_length_231501_cov_405.541759_181811_183469

26. FACOAL160(ISO), EC 6.2.1.3
   ATP + CoA + fa6 → AMP + PPi + fa6coa  (cytosol)
   Genes: NODE_2_length_231501_cov_405.541759_181811_183469

27. FACOAL170(anteiso), EC 6.2.1.3
   ATP + CoA + fa12 → AMP + PPi + fa12coa  (cytosol)
   Genes: NODE_2_length_231501_cov_405.541759_181811_183469

28. FACOAL170(ISO), EC 6.2.1.3
   ATP + CoA + fa11 → AMP + PPi + fa11coa  (cytosol)
   Genes: NODE_2_length_231501_cov_405.541759_181811_183469

29. acyl-coenzyme A ligase, EC 6.2.1.3
   ATP + CoA + Myristic acid → H+ + AMP + PPi + Myristoyl-CoA  (cytosol)
   Genes: NODE_2_length_231501_cov_405.541759_181811_183469

30. fatty-acid-CoA ligase (decanoate transport via vectoral Co-A coupling), EC 6.2.1.3
   ATP [cytosol] + CoA [cytosol] + H+ [extracellular space] + Decanoate [extracellular space] → 2 H+ [cytosol] + AMP [cytosol] + PPi [cytosol] + Decanoyl-CoA [cytosol]
   Genes: NODE_2_length_231501_cov_405.541759_181811_183469

31. fatty-acid-CoA ligase (dodecanoate transport via vectoral Co-A coupling), EC 6.2.1.3
   ATP [cytosol] + CoA [cytosol] + H+ [extracellular space] + ddca [extracellular space] → 2 H+ [cytosol] + AMP [cytosol] + PPi [cytosol] + Lauroyl-CoA [cytosol]
   Genes: NODE_2_length_231501_cov_405.541759_181811_183469

32. fatty-acid-CoA ligase (tetradecanoate transport via vectoral Co-A coupling), EC 6.2.1.3
   ATP [cytosol] + CoA [cytosol] + H+ [extracellular space] + Myristic acid [extracellular space] → 2 H+ [cytosol] + AMP [cytosol] + PPi [cytosol] + Myristoyl-CoA [cytosol]
   Genes: NODE_2_length_231501_cov_405.541759_181811_183469

33. fatty-acid-CoA ligase (tetradecenoate transport via vectoral Co-A coupling), EC 6.2.1.3
   ATP [cytosol] + CoA [cytosol] + H+ [extracellular space] + tetradecenoate [extracellular space] → H+ [cytosol] + AMP [cytosol] + PPi [cytosol] + Tetradecenoyl-CoA [cytosol]
   Genes: NODE_2_length_231501_cov_405.541759_181811_183469

34. fatty-acid-CoA ligase (hexadecanoate transport via vectoral Co-A coupling), EC 6.2.1.3
   ATP [cytosol] + CoA [cytosol] + H+ [extracellular space] + Palmitate [extracellular space] → 2 H+ [cytosol] + AMP [cytosol] + PPi [cytosol] + Palmitoyl-CoA [cytosol]
   Genes: NODE_2_length_231501_cov_405.541759_181811_183469

35. fatty-acid-CoA ligase (hexadecenoate transport via vectoral Co-A coupling), EC 6.2.1.3
   ATP [cytosol] + CoA [cytosol] + H+ [extracellular space] + hexadecenoate [extracellular space] → H+ [cytosol] + AMP [cytosol] + PPi [cytosol] + Hexadecenoyl-CoA [cytosol]
   Genes: NODE_2_length_231501_cov_405.541759_181811_183469

36. fatty-acid-CoA ligase (octadecanoate transport via vectoral Co-A coupling), EC 6.2.1.3
   ATP [cytosol] + CoA [cytosol] + H+ [extracellular space] + ocdca [extracellular space] → 2 H+ [cytosol] + AMP [cytosol] + PPi [cytosol] + strcoa [cytosol]
   Genes: NODE_2_length_231501_cov_405.541759_181811_183469

37. fatty-acid-CoA ligase (octadecenoate transport via vectoral Co-A coupling), EC 6.2.1.3
   ATP [cytosol] + CoA [cytosol] + H+ [extracellular space] + octadecenoate [extracellular space] → H+ [cytosol] + AMP [cytosol] + PPi [cytosol] + Octadecenoyl-CoA [cytosol]
   Genes: NODE_2_length_231501_cov_405.541759_181811_183469

38. fatty-acid-CoA ligase (hexanoate transport via vectoral Co-A coupling), EC 6.2.1.3
   ATP [cytosol] + CoA [cytosol] + H+ [extracellular space] + Hexanoate [extracellular space] → 2 H+ [cytosol] + AMP [cytosol] + PPi [cytosol] + Hexanoyl-CoA [cytosol]
   Genes: NODE_2_length_231501_cov_405.541759_181811_183469

39. fatty-acid-CoA ligase (octanoate transport via vectoral Co-A coupling), EC 6.2.1.3
   ATP [cytosol] + CoA [cytosol] + H+ [extracellular space] + octanoate [extracellular space] → 2 H+ [cytosol] + AMP [cytosol] + PPi [cytosol] + Octanoyl-CoA [cytosol]
   Genes: NODE_2_length_231501_cov_405.541759_181811_183469

40. fatty-acid--CoA ligase (octadecynoate), EC 6.2.1.3
   ATP + CoA + octadecynoate → AMP + PPi + Octadecynoyl-CoA  (cytosol)
   Genes: NODE_2_length_231501_cov_405.541759_181811_183469

41. acyl-coenzyme A ligase, EC 6.2.1.3
   ATP + CoA + ocdca → H+ + AMP + PPi + strcoa  (cytosol)
   Genes: NODE_2_length_231501_cov_405.541759_181811_183469
   MetaNetX MNXR99164

42. acyl-coenzyme A ligase, EC 6.2.1.3
   ATP + CoA + ddca → H+ + AMP + PPi + Lauroyl-CoA  (cytosol)
   Genes: NODE_2_length_231501_cov_405.541759_181811_183469
   MetaNetX MNXR120051

43. fatty-acid--CoA ligase (decanoate), peroxisomal, EC 6.2.1.3
   ATP + CoA + Decanoate → H+ + AMP + PPi + Decanoyl-CoA  (cytosol)
   Genes: NODE_2_length_231501_cov_405.541759_181811_183469
   MetaNetX MNXR118203

44. 1-octanal dehydrogenase (NAD+), EC 1.2.1.3, 1.1.1.70
   H2O + NAD + octanal ⇌ 2 H+ + NADH + octanoate  (cytosol)
   Genes: NODE_3_length_224018_cov_390.624977_140438_139119
   MetaNetX MNXR95760

45. octanoyl-CoA ligase, EC 6.2.1.3
   ATP + CoA + octanoate → H+ + AMP + PPi + Octanoyl-CoA  (cytosol)
   Genes: NODE_2_length_231501_cov_405.541759_181811_183469
   MetaNetX MNXR99205

46. fatty aldehyde dehydrogenase, EC 1.2.1.3, 1.1.1.70
   H2O + NAD + 1-Octanal ⇌ 2 H+ + NADH + octanoate  (cytosol)
   Genes: NODE_3_length_224018_cov_390.624977_140438_139119

47. fatty-acid--CoA ligase (Iso-C16:1), EC 6.2.1.3
   ATP + CoA + Fatty acid (Iso-C16:1) ⇌ H+ + AMP + PPi + Iso-C16:1 CoA  (cytosol)
   Genes: NODE_2_length_231501_cov_405.541759_181811_183469

48. fatty-acid--CoA ligase (anteiso-C17:1), EC 6.2.1.3
   ATP + CoA + Fatty acid (Anteiso-C17:1) ⇌ H+ + AMP + PPi + Anteiso-C17:1 CoA  (cytosol)
   Genes: NODE_2_length_231501_cov_405.541759_181811_183469

49. fatty-acid--CoA ligase (Iso-C17:1), EC 6.2.1.3
   ATP + CoA + Fatty acid (Iso-C17:1) ⇌ H+ + AMP + PPi + Iso-C17:1 CoA  (cytosol)
   Genes: NODE_2_length_231501_cov_405.541759_181811_183469

50. fatty-acid--CoA ligase (Iso-C14:0), EC 6.2.1.3
   ATP + CoA + fa1 → AMP + PPi + Iso-C14:0 CoA  (cytosol)
   Genes: NODE_2_length_231501_cov_405.541759_181811_183469

51. fatty-acid--CoA ligase (anteiso-C15:0), EC 6.2.1.3
   ATP + CoA + fa4 → AMP + PPi + Anteiso-C15:0 CoA  (cytosol)
   Genes: NODE_2_length_231501_cov_405.541759_181811_183469

52. fatty-acid--CoA ligase (Iso-C15:0), EC 6.2.1.3
   ATP + CoA + fa3 → AMP + PPi + Iso-C15:0 CoA  (cytosol)
   Genes: NODE_2_length_231501_cov_405.541759_181811_183469

53. fatty-acid--CoA ligase (Iso-C16:0), EC 6.2.1.3
   ATP + CoA + fa6 → AMP + PPi + Iso-C16:0 CoA  (cytosol)
   Genes: NODE_2_length_231501_cov_405.541759_181811_183469

54. fatty-acid--CoA ligase (Iso-C17:0), EC 6.2.1.3
   ATP + CoA + fa11 → AMP + PPi + Iso-C17:0 CoA  (cytosol)
   Genes: NODE_2_length_231501_cov_405.541759_181811_183469

55. acyl coa transferase (c18:1(c9)), EC 6.2.1.3
   ATP + CoA + Oleate → H+ + AMP + PPi + cis-octadec-9-enoyl-coa  (cytosol)
   Genes: NODE_2_length_231501_cov_405.541759_181811_183469
   MetaNetX MNXR122919

56. aldehyde dehydrogenase, putative / antiquitin, putative, EC 1.2.1.3, 1.1.1.70
   H2O + NADP + Acetaldehyde → 2 H+ + NADPH + Acetate  (cytosol)
   Genes: NODE_3_length_224018_cov_390.624977_140438_139119

57. 3-Butyn-1-al:NAD+ oxidoreductase, EC 1.2.1.3, 1.1.1.70
   H2O + NAD + 3-Butyn-1-al ⇌ 2 H+ + NADH + 3-Butynoate  (cytosol)
   Genes: NODE_3_length_224018_cov_390.624977_140438_139119

58. ALDEHYDE DEHYDROGENASE, EC 1.2.1.3, 1.1.1.70
   H2O + NAD + 2-Oxopropanal → Pyruvate + 2 H+ + NADH  (cytosol)
   Genes: NODE_3_length_224018_cov_390.624977_140438_139119